Pathway: Nitrogen cycle - Hahella aquimaris
KEGG pathway hahh01310
Organism: Hahella aquimaris (Prokaryotes > Bacteria > other Gammaproteobacteria > Hahella)
The steps and any description are KEGG's general ones. This genome's genes are matched to them by orthology.
Class: Pathway map

This map is essentially the same as map00910 Nitrogen metabolism, but an emphasis here is how chemical compounds are transformed as a biogeochemical cycle and how different microorganisms are involved in specific transformation processes represented by KEGG module M numbers. They include: nitrogen fixation of converting atmospheric nitrogen to ammonia by diazotrophs, such as Rhizobium and Klebsiella, nitrification or oxidation of ammonia to nitrite and nitrate by denitrifying bacteria, such as Nitrosospira, denitrification or reduction of nitrate ultimately to molecular nitrogen by denitrifying bacteria, such as Pseudomonas, dissimilatory nitrate reduction from nitrate to ammonia by many bacteria including Enterobacteria, and annamox or anaerobic ammonium oxidation for conversion of nitrite and ammonium ion directly to molecular nitrogen by certain Planctomycetota. In the nitrogen cycle, eukaryotes are involved only in the energy-consuming assimilatory nitrate reduction. More details of organism groups responsible for each transformation step can be viewed from Taxonomy mapping.

Denitrification, nitrate => nitrogen (module M00529, complete in this genome):
(1) Nitrate => Nitrite. Nitrite + Acceptor + H2O <=> Nitrate + Reduced acceptor (R00798, EC 1.7.99.-). Catalysed by nitrate reductase / nitrite oxidoreductase, alpha subunit: O5O45_07540; nitrate reductase / nitrite oxidoreductase, beta subunit: narH (O5O45_07545); assimilatory nitrate reductase catalytic subunit: O5O45_31070; nitrate reductase gamma subunit: narI (O5O45_07555).
(2) Nitrite => Nitric oxide. Nitric oxide + H2O + Ferricytochrome c <=> Nitrite + Ferrocytochrome c + H+ (R00783, EC 1.7.2.1). Catalysed by nitrite reductase (NO-forming) / hydroxylamine reductase: O5O45_15165. Alternatively: Nitric oxide + H2O + Oxidized azurin <=> Nitrite + Reduced azurin + H+ (R00785, EC 1.7.2.1). Catalysed by nitrite reductase (NO-forming) / hydroxylamine reductase: O5O45_15165.
(3) Nitric oxide => Nitrous oxide. 2 Nitric oxide + 2 Ferrocytochrome c + 2 H+ <=> Nitrous oxide + 2 Ferricytochrome c + H2O (R00294, EC 1.7.2.5). Catalysed by nitric oxide reductase subunit C: O5O45_15145; nitric oxide reductase subunit B: O5O45_15140, O5O45_22525.
(4) Nitrous oxide => Nitrogen. Nitrogen + 2 Ferricytochrome c + H2O <=> Nitrous oxide + 2 Ferrocytochrome c + 2 H+ (R02804, EC 1.7.2.4). Catalysed by nitrous-oxide reductase: nosZ (O5O45_10315).

Dissimilatory nitrate reduction, nitrate => ammonia (module M00530, partly present):
(1) Nitrate => Nitrite. Reaction R00798 (O5O45_07540, narH, O5O45_31070, narI), as in step 1 of module M00529. Alternatively: Nitrate + Hydroquinone <=> Nitrite + Quinone + H2O (R09497, EC 1.7.5.1). Catalysed by nitrate reductase / nitrite oxidoreductase, alpha subunit: O5O45_07540; nitrate reductase / nitrite oxidoreductase, beta subunit: narH; nitrate reductase gamma subunit: narI.
(2) Nitrite => Ammonia. Ammonia + 3 NAD+ + 2 H2O <=> Nitrite + 3 NADH + 3 H+ (R00787, EC 1.7.1.4). Catalysed by nitrite reductase [NAD(P)H] small subunit: nirD (O5O45_31075); nitrite reductase [NAD(P)H] large subunit: nirB (O5O45_31080).

Modules complete in this genome:
- Denitrification, nitrate => nitrogen (M00529)
- Assimilatory nitrate reduction, nitrate => ammonia (M00531)
